A KEGG organism pathway
Organism: Klebsiella variicola 342 (Prokaryotes > Bacteria > Enterobacteria > Klebsiella)
Genes are placed on KEGG's reference pathway by orthology. The organism may not use every step.

[Genes]
mfd (KPK_3442): transcription-repair coupling factor [K03723; EC 5.6.2.4]
uvrA (KPK_5230): excinuclease ABC, A subunit [K03701]
uvrB (KPK_3768): excinuclease ABC, B subunit [K03702]
uvrC (KPK_1870): excinuclease ABC, C subunit [K03703]
uvrD (KPK_5366): DNA helicase II [K03657; EC 5.6.2.4]
KPK_1173: helicase, UvrD/REP family [K03657; EC 5.6.2.4]
polA (KPK_5510): DNA polymerase I [K02335; EC 2.7.7.7]
ligA (KPK_1381): DNA ligase, NAD-dependent [K01972; EC 6.5.1.2]
ligB (KPK_0101): NAD(+)-dependent DNA ligase LigB [K01972; EC 6.5.1.2]

Name of this pathway: Nucleotide excision repair - Klebsiella variicola 342
KEGG pathway kpe03420
Class: Genetic Information Processing > Replication and repair
